One subsystem of S6_minglc_871_04-11-2021 (andreas-wagner-uzh/community-assembly-2022), a genome-scale metabolic model of an organism or community that the file does not name: 6 reactions.
The model file names no subsystems; reactions are grouped by the subsystem or pathway that their identifiers have in BiGG, VMH, KEGG or MetaCyc, so a group may be only a fragment of its pathway.

reaction | equation | compartment | EC | gene rule | PMID
rxn03644 | D-arabino-6-Phospho-hex-3-ulose <=> D-fructose-6-phosphate | cytosol | - | - | -
sulfopyruvate carboxy-lyase | 3-Sulfopyruvate <=> CO2 + Sulfoacetaldehyde | cytosol | - | - | -
NADH:trimethylamine-N-oxide oxidoreductase | tmao + fadh2 => H2O + FAD + tma | cytosol | - | - | -
(R)-2-phospho-3-sulfolactate phosphohydrolase | H2O + (2R)-Phosphosulfolactate <=> Phosphate + (2R)-3-Sulfolactate | cytosol | - | - | -
D-Xylulose-5-phosphate:formaldehyde glycolaldehydetransferase | Formaldehyde + D-Xylulose5-phosphate => Glyceraldehyde3-phosphate + dha | cytosol | - | - | -
S-(hydroxymethyl)glutathione dehydrogenase | NAD + hmgth => NADH + H+ + Sfglutth | cytosol | - | - | -

Subsystem: Methane metabolism